A KEGG organism pathway
Organism: Agrobacterium sp. 13-2099-1-2 (Prokaryotes > Bacteria > Alphaproteobacteria > Agrobacterium) (part 7 of 8)
Projected from a reference pathway through KEGG orthologs, so not all of it need apply to this organism.

## Further reactions
* 4-Hydroxybenzoate <=> 3,4-Dihydroxybenzoate. 4-Hydroxybenzoate + Oxygen + NADPH + H+ <=> 3,4-Dihydroxybenzoate + NADP+ + H2O (R01298, EC 1.14.13.2). Catalysed by p-hydroxybenzoate 3-monooxygenase: pobA (A6U84_21025).
* 2-Polyprenyl-6-methoxyphenol <=> 2-Polyprenyl-6-methoxy-1,4-benzoquinone. 2-Polyprenyl-6-methoxyphenol + Oxygen <=> 2-Polyprenyl-6-methoxy-1,4-benzoquinone + H2O (R08773, EC 1.14.13.-). Catalysed by 2-octaprenyl-6-methoxyphenol hydroxylase: A6U84_06965, A6U84_11590.
* 2-Polyprenyl-6-methoxy-1,4-benzoquinone <=> 2-Polyprenyl-3-methyl-6-methoxy-1,4-benzoquinone. 2-Polyprenyl-6-methoxy-1,4-benzoquinone + S-Adenosyl-L-methionine <=> 2-Polyprenyl-3-methyl-6-methoxy-1,4-benzoquinone + S-Adenosyl-L-homocysteine (R08774). Catalysed by demethylmenaquinone methyltransferase / 2-methoxy-6-polyprenyl-1,4-benzoquinol methylase: ubiE.
* Links Ubiquinol and Ubiquinone. 2 Ubiquinol + Oxygen + 4 H+ <=> 2 Ubiquinone + 2 H2O + 4 H+ (R11325, EC 7.1.1.7). Catalysed by cytochrome bd ubiquinol oxidase subunit I: A6U84_19140; cytochrome bd ubiquinol oxidase subunit II: cydB (A6U84_19145).
* Links Ubiquinol and Ubiquinone. 2 Ubiquinol + Oxygen + 8 H+ <=> 2 Ubiquinone + 2 H2O + 8 H+ (R11335, EC 7.1.1.3). Catalysed by cytochrome o ubiquinol oxidase subunit II: cyoA (A6U84_12665); cytochrome o ubiquinol oxidase subunit I: cyoB (A6U84_12660).
* Carboxynorspermidine <=> Norspermidine. Carboxynorspermidine <=> Norspermidine + CO2 (R09082, EC 4.1.1.96). Catalysed by carboxynorspermidine decarboxylase: nspC (A6U84_19510).
* meso-2,6-Diaminoheptanedioate <=> UDP-N-acetylmuramoyl-L-alanyl-gamma-D-glutamyl-meso-2,6-diaminopimelate. ATP + UDP-N-acetylmuramoyl-L-alanyl-D-glutamate + meso-2,6-Diaminoheptanedioate <=> ADP + Orthophosphate + UDP-N-acetylmuramoyl-L-alanyl-gamma-D-glutamyl-meso-2,6-diaminopimelate (R02788, EC 6.3.2.13). Catalysed by UDP-N-acetylmuramoyl-L-alanyl-D-glutamate--2,6-diaminopimelate ligase: A6U84_08320.
* UDP-N-acetylmuramoyl-L-alanyl-gamma-D-glutamyl-meso-2,6-diaminopimelate <=> UDP-N-acetylmuramoyl-L-alanyl-D-glutamyl-6-carboxy-L-lysyl-D-alanyl-D-alanine. ATP + UDP-N-acetylmuramoyl-L-alanyl-gamma-D-glutamyl-meso-2,6-diaminopimelate + D-Alanyl-D-alanine <=> ADP + Orthophosphate + UDP-N-acetylmuramoyl-L-alanyl-D-glutamyl-6-carboxy-L-lysyl-D-alanyl-D-alanine (R04617, EC 6.3.2.10). Catalysed by UDP-N-acetylmuramoyl-tripeptide--D-alanyl-D-alanine ligase: A6U84_08315.
* UDP-N-acetylmuramoyl-L-alanyl-D-glutamyl-6-carboxy-L-lysyl-D-alanyl-D-alanine <=> Undecaprenyl-diphospho-N-acetylmuramoyl-L-alanyl-D-glutamyl-meso-2,6-diaminopimeloyl-D-alanyl-D-alanine. UDP-N-acetylmuramoyl-L-alanyl-D-glutamyl-6-carboxy-L-lysyl-D-alanyl-D-alanine + di-trans,poly-cis-Undecaprenyl phosphate <=> UMP + Undecaprenyl-diphospho-N-acetylmuramoyl-L-alanyl-D-glutamyl-meso-2,6-diaminopimeloyl-D-alanyl-D-alanine (R05630, EC 2.7.8.13). Catalysed by phospho-N-acetylmuramoyl-pentapeptide-transferase: mraY (A6U84_08310).
* Undecaprenyl-diphospho-N-acetylmuramoyl-L-alanyl-D-glutamyl-meso-2,6-diaminopimeloyl-D-alanyl-D-alanine <=> Undecaprenyl-diphospho-N-acetylmuramoyl-(N-acetylglucosamine)-L-alanyl-D-glutamyl-meso-2,6-diaminopimeloyl-D-alanyl-D-alanine. Undecaprenyl-diphospho-N-acetylmuramoyl-L-alanyl-D-glutamyl-meso-2,6-diaminopimeloyl-D-alanyl-D-alanine + UDP-N-acetyl-alpha-D-glucosamine <=> Undecaprenyl-diphospho-N-acetylmuramoyl-(N-acetylglucosamine)-L-alanyl-D-glutamyl-meso-2,6-diaminopimeloyl-D-alanyl-D-alanine + UDP (R05032, EC 2.4.1.227). Catalysed by UDP-N-acetylglucosamine--N-acetylmuramyl-(pentapeptide) pyrophosphoryl-undecaprenol N-acetylglucosamine transferase: murG (A6U84_08295).
* UDP-glucose <=> D-Glucose 1-phosphate. UDP-glucose + H2O <=> UMP + D-Glucose 1-phosphate (R00287, EC 3.6.1.9). Catalysed by nucleoside triphosphate diphosphatase: mazG.
* Sucrose <=> D-Glucose + D-Fructose. Sucrose + H2O <=> D-Fructose + D-Glucose (R00801, EC 3.2.1.20, 3.2.1.26). Catalysed by alpha-glucosidase: A6U84_01115, A6U84_09235; beta-fructofuranosidase: A6U84_02820.
* Sucrose <=> D-Glucose 1-phosphate. Sucrose + Orthophosphate <=> D-Fructose + D-Glucose 1-phosphate (R00803, EC 2.4.1.7). Catalysed by sucrose phosphorylase: gtfA (A6U84_26265).
* UDP-glucose <=> Cellulose. UDP-glucose + Cellulose <=> UDP + Cellulose (R02889, EC 2.4.1.12). Catalysed by cellulose synthase (UDP-forming): bcsA (A6U84_15515).
* Cellobiose <=> D-Glucose. Cellobiose + H2O <=> 2 D-Glucose (R00306, EC 3.2.1.21). Catalysed by beta-glucosidase: A6U84_20735.
* Cellodextrin <=> Cellobiose. Cellodextrin + (n-2) H2O <=> (n-2) D-Glucose + Cellobiose (R02887, EC 3.2.1.21). Catalysed by beta-glucosidase: A6U84_20735.
* beta-D-Glucoside <=> D-Glucose. beta-D-Glucoside + H2O <=> D-Glucose + ROH (R03527, EC 3.2.1.21). Catalysed by beta-glucosidase: A6U84_20735.
* D-Glucuronolactone <=> D-Glucarate. D-Glucuronolactone + NAD+ + 2 H2O <=> D-Glucarate + NADH + H+ (R02957, EC 1.2.1.3). Catalysed by aldehyde dehydrogenase (NAD+): A6U84_16030, A6U84_25050.
* D-Glucarate <=> 5-Dehydro-4-deoxy-D-glucarate. D-Glucarate <=> 5-Dehydro-4-deoxy-D-glucarate + H2O (R02752, EC 4.2.1.40). Catalysed by glucarate dehydratase: A6U84_13825.
* 5-Dehydro-4-deoxy-D-glucarate <=> 2,5-Dioxopentanoate. 5-Dehydro-4-deoxy-D-glucarate <=> 2,5-Dioxopentanoate + H2O + CO2 (R02279, EC 4.2.1.41). Catalysed by 5-dehydro-4-deoxyglucarate dehydratase: kdgD (A6U84_14690).
* D-Glucarate <=> 2-Dehydro-3-deoxy-D-glucarate. D-Glucarate <=> 2-Dehydro-3-deoxy-D-glucarate + H2O (R08056, EC 4.2.1.40). Catalysed by glucarate dehydratase: A6U84_13825.
* 3-Dehydro-L-gulonate <=> 3-Dehydro-L-gulonate 6-phosphate. 3-Dehydro-L-gulonate + ATP <=> 3-Dehydro-L-gulonate 6-phosphate + ADP (R07127, EC 2.7.1.53). Catalysed by L-xylulokinase: A6U84_17965.
* L-Xylulose <=> L-Xylulose 5-phosphate. ATP + L-Xylulose <=> ADP + L-Xylulose 5-phosphate (R01901, EC 2.7.1.53). Catalysed by L-xylulokinase: A6U84_17965.
* O-Succinyl-L-homoserine <=> L-Homocysteine. O-Succinyl-L-homoserine + Hydrogen sulfide <=> L-Homocysteine + Succinate (R01288, EC 2.5.1.-). Catalysed by O-succinylhomoserine sulfhydrylase: A6U84_00530.
* Indole-3-acetaldehyde <=> Indole-3-acetate. Indole-3-acetaldehyde + NAD+ + H2O <=> Indole-3-acetate + NADH + H+ (R02678, EC 1.2.1.3). Catalysed by aldehyde dehydrogenase (NAD+): A6U84_16030, A6U84_25050.
* (Indol-3-yl)acetamide <=> Indole-3-acetate. (Indol-3-yl)acetamide + H2O <=> Indole-3-acetate + Ammonia (R03096, EC 3.5.1.-). Catalysed by indoleacetamide hydrolase: iaaH (A6U84_26595).
* 3-Oxoadipyl-CoA <=> 3-Oxoadipate. Succinyl-CoA + 3-Oxoadipate <=> Succinate + 3-Oxoadipyl-CoA (R02990, EC 2.8.3.6). Catalysed by 3-oxoadipate CoA-transferase, alpha subunit: A6U84_21040; 3-oxoadipate CoA-transferase, beta subunit: A6U84_21045.
* 3-Oxoadipate <=> 2-Maleylacetate. 3-Oxoadipate + NAD+ <=> 2-Maleylacetate + NADH + H+ (R02988, EC 1.3.1.32). Catalysed by maleylacetate reductase: A6U84_10360.
* 3-Oxoadipate <=> 2-Maleylacetate. 3-Oxoadipate + NADP+ <=> 2-Maleylacetate + NADPH + H+ (R02989, EC 1.3.1.32). Catalysed by maleylacetate reductase: A6U84_10360.
* 3-Hydroxyanthranilate <=> Cinnavalininate. 2 3-Hydroxyanthranilate + 4 Oxygen <=> Cinnavalininate + 2 Superoxide + 2 Hydrogen peroxide + 2 H+ (R02670, EC 1.11.1.21, 1.11.1.6). Catalysed by catalase: catE (A6U84_22035), catE (A6U84_22495); catalase-peroxidase: katG.
* Nicotinate D-ribonucleotide <=> Nicotinate. Nicotinate D-ribonucleotide + Diphosphate + ADP + Orthophosphate <=> Nicotinate + 5-Phospho-alpha-D-ribose 1-diphosphate + ATP + H2O + H+ (R01724, EC 6.3.4.21). Catalysed by nicotinate phosphoribosyltransferase: pncB (A6U84_13000).
* Nicotinate <=> Nicotinamide. Nicotinamide + H2O <=> Nicotinate + Ammonia (R01268, EC 3.5.1.19). Catalysed by nicotinamidase/pyrazinamidase: pncA (A6U84_08150).
* Nicotinate D-ribonucleotide <=> Deamino-NAD+. Deamino-NAD+ + H2O <=> AMP + Nicotinate D-ribonucleotide (R03004, EC 3.6.1.22, 3.6.1.9). Catalysed by NAD+ diphosphatase: nudC (A6U84_12460); nucleoside triphosphate diphosphatase: mazG.
* Nicotinate D-ribonucleotide <=> Nicotinate D-ribonucleoside. Nicotinate D-ribonucleotide + H2O <=> Nicotinate D-ribonucleoside + Orthophosphate (R03346, EC 3.1.3.5). Catalysed by 5'/3'-nucleotidase: surE; 5'-nucleotidase / UDP-sugar diphosphatase: A6U84_17530.
* Nicotinate D-ribonucleoside <=> Nicotinate. Nicotinate D-ribonucleoside + Orthophosphate <=> Nicotinate + alpha-D-Ribose 1-phosphate + H+ (R02295, EC 2.4.2.1). Catalysed by purine-nucleoside phosphorylase: A6U84_12610.
* NAD+ <=> NADP+. ATP + NAD+ <=> ADP + NADP+ (R00104, EC 2.7.1.23). Catalysed by NAD+ kinase: A6U84_04880.
* NAD+ <=> NADP+. NADPH + NAD+ <=> NADP+ + NADH (R00112, EC 1.6.1.1). Catalysed by NAD(P) transhydrogenase: sthA (A6U84_06305).
* NAD+ <=> NADP+. NADPH + NAD+ + H+ <=> NADP+ + NADH + H+ (R13176, EC 7.1.1.1). Catalysed by proton-translocating NAD(P)+ transhydrogenase subunit alpha: A6U84_10190; proton-translocating NAD(P)+ transhydrogenase subunit beta: A6U84_10195.
* dGDP <=> dGTP. dGTP + Pyruvate <=> dGDP + Phosphoenolpyruvate (R01858, EC 2.7.1.40). Catalysed by pyruvate kinase: pyk.
* dGDP <=> dGMP. ATP + dGMP <=> ADP + dGDP (R02090, EC 2.7.4.8). Catalysed by guanylate kinase: gmk.
* dCDP <=> dCMP. ATP + dCMP <=> ADP + dCDP (R01665, EC 2.7.4.25). Catalysed by CMP/dCMP kinase: cmk.
* Links Enzyme N6-(lipoyl)lysine + 4-Methyl-2-oxopentanoate and [Dihydrolipoyllysine-residue (2-methylpropanoyl)transferase] S-(3-methylbutanoyl)dihydrolipoyllysine. 4-Methyl-2-oxopentanoate + Enzyme N6-(lipoyl)lysine <=> [Dihydrolipoyllysine-residue (2-methylpropanoyl)transferase] S-(3-methylbutanoyl)dihydrolipoyllysine + CO2 (R01702, EC 1.2.4.4). Catalysed by 2-oxoisovalerate dehydrogenase E1 component subunit alpha: A6U84_16375; 2-oxoisovalerate dehydrogenase E1 component subunit beta: A6U84_16370.
* L-Alanine <=> D-Alanine (R00401, EC 5.1.1.1). Catalysed by alanine racemase: alr (A6U84_03640), alr (A6U84_15440).
* 2,3-Dihydroxytoluene <=> 2-Hydroxy-6-keto-2,4-heptadienoate. 2,3-Dihydroxytoluene + Oxygen <=> 2-Hydroxy-6-keto-2,4-heptadienoate (R04089, EC 1.13.11.2). Catalysed by catechol 2,3-dioxygenase: A6U84_02125, A6U84_02625.
* Formate <=> CO2. Formate + NAD+ <=> H+ + CO2 + NADH (R00519, EC 1.17.1.9). Catalysed by formate dehydrogenase major subunit: fdhF (A6U84_21950); formate dehydrogenase iron-sulfur subunit: A6U84_21945; formate dehydrogenase subunit gamma: A6U84_21940.
* L-Arginine <=> Nopaline. Nopaline + NADP+ + H2O <=> L-Arginine + 2-Oxoglutarate + NADPH + H+ (R00563, EC 1.5.1.19). Catalysed by D-nopaline dehydrogenase: A6U84_26620.
* D-Arginine <=> 5-Guanidino-2-oxopentanoate. D-Arginine + 2-Oxo acid <=> 5-Guanidino-2-oxopentanoate + D-Amino acid (R02924, EC 2.6.1.21). Catalysed by D-alanine transaminase: A6U84_10275.
* Indole <=> L-Tryptophan. L-Serine + Indole <=> L-Tryptophan + H2O (R00674, EC 4.2.1.20). Catalysed by tryptophan synthase alpha chain: trpA; tryptophan synthase beta chain: trpB.
* 3-Dehydroshikimate <=> Shikimate. Shikimate + PQQ <=> 3-Dehydroshikimate + PQQH2 (R02415, EC 1.1.5.8). Catalysed by quinate dehydrogenase (quinone): A6U84_15750.
* 3-Dehydroshikimate <=> Shikimate. Shikimate + NAD+ <=> 3-Dehydroshikimate + NADH + H+ (R06847, EC 1.1.1.24). Catalysed by quinate/shikimate dehydrogenase (NAD+): A6U84_20965.
* Pyridoxal phosphate <=> Pyridoxamine phosphate. Pyridoxamine phosphate + H2O + Oxygen <=> Pyridoxal phosphate + Ammonia + Hydrogen peroxide (R00277, EC 1.4.3.5). Catalysed by pyridoxamine 5'-phosphate oxidase: pdxH.
* Pyridoxamine phosphate <=> Pyridoxamine. ATP + Pyridoxamine <=> ADP + Pyridoxamine phosphate (R02493, EC 2.7.1.35). Catalysed by pyridoxine kinase: pdxY.
* D-Gluconic acid <=> D-Glucono-1,5-lactone. D-Glucono-1,5-lactone + H2O <=> D-Gluconic acid (R01519, EC 3.1.1.17). Catalysed by gluconolactonase: A6U84_18780.
* D-Glucono-1,5-lactone <=> D-Glucose. D-Glucose + Ubiquinone <=> D-Glucono-1,5-lactone + Ubiquinol (R06620, EC 1.1.5.2). Catalysed by quinoprotein glucose dehydrogenase: A6U84_19360.
* D-Gluconic acid <=> 6-Phospho-D-gluconate. ATP + D-Gluconic acid <=> ADP + 6-Phospho-D-gluconate (R01737, EC 2.7.1.12). Catalysed by gluconokinase: A6U84_12920.
* 2-Dehydro-3-deoxy-D-gluconate <=> (4S)-4,6-Dihydroxy-2,5-dioxohexanoate. 2-Dehydro-3-deoxy-D-gluconate + NAD+ <=> (4S)-4,6-Dihydroxy-2,5-dioxohexanoate + NADH + H+ (R01542, EC 1.1.1.127). Catalysed by 2-dehydro-3-deoxy-D-gluconate 5-dehydrogenase: kduD (A6U84_14695).
* O-Phospho-L-serine <=> L-Cysteine. O-Phospho-L-serine + Hydrogen sulfide <=> L-Cysteine + Orthophosphate (R07274, EC 2.5.1.47). Catalysed by cysteine synthase: A6U84_04250, cysK.
* Thymine <=> Thymidine. Thymidine + Orthophosphate <=> Thymine + 2-Deoxy-D-ribose 1-phosphate (R01570, EC 2.4.2.4). Catalysed by thymidine phosphorylase: deoA (A6U84_12620).
* Thymidine <=> dTMP. ATP + Thymidine <=> ADP + dTMP (R01567, EC 2.7.1.21). Catalysed by thymidine kinase: A6U84_09175.
* dTTP <=> dTMP. dTTP + H2O <=> dTMP + Diphosphate (R11323, EC 3.6.1.9, 3.6.1.-). Catalysed by nucleoside triphosphate diphosphatase: mazG; nucleoside triphosphate pyrophosphatase: A6U84_00820, A6U84_12000.
* Thymidine <=> dTMP. dTMP + H2O <=> Thymidine + Orthophosphate (R01569, EC 3.1.3.5, 3.1.3.89). Catalysed by 5'/3'-nucleotidase: surE; 5'-nucleotidase: A6U84_03500; 5'-nucleotidase / UDP-sugar diphosphatase: A6U84_17530.
* 7,8-Diaminononanoate <=> 8-Amino-7-(carboxyamino)nonanoate. 7,8-Diaminononanoate + CO2 <=> 8-Amino-7-(carboxyamino)nonanoate (R12933, EC 6.3.3.3). Catalysed by dethiobiotin synthetase: bioD.
* 3-Hydroxypimeloyl-CoA <=> 3-Oxopimeloyl-CoA. 3-Hydroxypimeloyl-CoA + NAD+ <=> 3-Oxopimeloyl-CoA + NADH + H+ (R05305, EC 1.1.1.35). Catalysed by 3-hydroxyacyl-CoA dehydrogenase / enoyl-CoA hydratase / 3-hydroxybutyryl-CoA epimerase: A6U84_00675.
* Biotin <=> Biotinyl-5'-AMP. ATP + Biotin <=> Diphosphate + Biotinyl-5'-AMP (R01074, EC 6.3.4.15). Catalysed by BirA family transcriptional regulator, biotin operon repressor / biotin---[acetyl-CoA-carboxylase] ligase: A6U84_04595.
* Biotinyl-5'-AMP <=> Holo-[carboxylase]. Biotinyl-5'-AMP + Apo-[carboxylase] <=> AMP + Holo-[carboxylase] (R05145, EC 6.3.4.15). Catalysed by BirA family transcriptional regulator, biotin operon repressor / biotin---[acetyl-CoA-carboxylase] ligase: A6U84_04595.
* (S)-Allantoin <=> (R)(-)-Allantoin (R03925, EC 5.1.99.3). Catalysed by allantoin racemase: A6U84_14320, A6U84_21930.
* (S)-Ureidoglycine <=> (S)-Ureidoglycolate. (S)-Ureidoglycine + H2O <=> (S)-Ureidoglycolate + Ammonia (R05554, EC 3.5.3.26). Catalysed by (S)-ureidoglycine aminohydrolase: A6U84_14985.
* (S)-Ureidoglycolate <=> Urea. (S)-Ureidoglycolate <=> Glyoxylate + Urea (R00776, EC 4.3.2.3). Catalysed by ureidoglycolate lyase: A6U84_09375.
* Urea <=> HCO3-. Urea + 2 H2O <=> HCO3- + 2 Ammonia (R13420, EC 3.5.1.5). Catalysed by urease subunit alpha: ureC (A6U84_09720); urease subunit beta: A6U84_09740; urease subunit gamma: A6U84_09750.
* HCO3- <=> CO2. HCO3- + H+ <=> CO2 + H2O (R10092, EC 4.2.1.1). Catalysed by carbonic anhydrase: A6U84_10170; carbonic anhydrase: A6U84_05695.
* Starch <=> alpha-D-Glucose. Starch + H2O <=> D-Glucose + Starch (R01790, EC 3.2.1.3). Catalysed by glucoamylase: A6U84_14035.
* Starch <=> Dextrin. Starch <=> Dextrin + Maltose (R02112, EC 3.2.1.1). Catalysed by alpha-amylase: amyA (A6U84_18165).
* Maltodextrin <=> Maltose. Maltodextrin + H2O <=> Maltose (R11262, EC 3.2.1.1). Catalysed by alpha-amylase: amyA.
* Maltose <=> D-Glucose. Maltose + H2O <=> 2 D-Glucose (R00028, EC 3.2.1.20). Catalysed by alpha-glucosidase: A6U84_01115, A6U84_09235.
* 4a-Hydroxytetrahydrobiopterin <=> Dihydrobiopterin. 4a-Hydroxytetrahydrobiopterin <=> Dihydrobiopterin + H2O (R04734, EC 4.2.1.96). Catalysed by 4a-hydroxytetrahydrobiopterin dehydratase: A6U84_11220.
* L-Ornithine <=> L-Proline. L-Ornithine <=> L-Proline + Ammonia (R00671, EC 4.3.1.12). Catalysed by ornithine cyclodeaminase: A6U84_18685, A6U84_26625.
* Naringenin <=> Naringenin 7-O-beta-D-glucoside. Naringenin 7-O-beta-D-glucoside + H2O <=> Naringenin + beta-D-Glucose (R13081, EC 3.2.1.21). Catalysed by beta-glucosidase: A6U84_20735.
* (S)-4-Hydroxymandelonitrile <=> Dhurrin. Dhurrin + H2O <=> (S)-4-Hydroxymandelonitrile + beta-D-Glucose (R10035, EC 3.2.1.21). Catalysed by beta-glucosidase: A6U84_20735.
* Reduced FMN <=> Dimethylbenzimidazole. Reduced FMN + Oxygen <=> Dimethylbenzimidazole + D-Erythrose 4-phosphate + H2O (R09083, EC 1.13.11.79). Catalysed by 5,6-dimethylbenzimidazole synthase: bluB (A6U84_06275).
* 2-Hydroxyhepta-2,4-dienedioate <=> 2,4-Dihydroxyhept-2-enedioate. 2-Hydroxyhepta-2,4-dienedioate + H2O <=> 2,4-Dihydroxyhept-2-enedioate (R06897, EC 4.2.1.-). Catalysed by 2-oxo-hept-3-ene-1,7-dioate hydratase: hpaH (A6U84_22815).
* 2-Oxohept-3-enedioate <=> 2,4-Dihydroxyhept-2-enedioate. 2-Oxohept-3-enedioate + H2O <=> 2,4-Dihydroxyhept-2-enedioate (R04132, EC 4.2.1.-). Catalysed by 2-oxo-hept-3-ene-1,7-dioate hydratase: hpaH.
* Formaldehyde <=> Formate. Formaldehyde + NAD+ + H2O <=> Formate + NADH + H+ (R00604, EC 1.2.1.46). Catalysed by glutathione-independent formaldehyde dehydrogenase: fdhA (A6U84_05900).
* S-(Hydroxymethyl)glutathione <=> S-Formylglutathione. S-(Hydroxymethyl)glutathione + NAD+ <=> S-Formylglutathione + NADH + H+ (R06983, EC 1.1.1.284). Catalysed by S-(hydroxymethyl)glutathione dehydrogenase / alcohol dehydrogenase: A6U84_06365, A6U84_23060.
* S-Formylglutathione <=> Formate. S-Formylglutathione + H2O <=> Formate + Glutathione (R00527, EC 3.1.2.12). Catalysed by S-formylglutathione hydrolase: fghA (A6U84_05370).
* Methylamine <=> N-Methyl-L-glutamate. Methylamine + L-Glutamate <=> Ammonia + N-Methyl-L-glutamate (R01586, EC 2.1.1.21). Catalysed by methylamine---glutamate N-methyltransferase subunit A: A6U84_17825; methylamine---glutamate N-methyltransferase subunit B: A6U84_17820; methylamine---glutamate N-methyltransferase subunit C: A6U84_17815.
* N-Methyl-L-glutamate <=> Formaldehyde. N-Methyl-L-glutamate + Acceptor + H2O <=> L-Glutamate + Formaldehyde + Reduced acceptor (R00609, EC 1.5.99.5). Catalysed by methylglutamate dehydrogenase subunit A: A6U84_20040; methylglutamate dehydrogenase subunit B: A6U84_20035; methylglutamate dehydrogenase subunit C: A6U84_20030.
* D-Galacturonate <=> D-Galactaro-1,5-lactone. D-Galacturonate + NAD+ <=> D-Galactaro-1,5-lactone + NADH + H+ (R10841, EC 1.1.1.203). Catalysed by uronate dehydrogenase: A6U84_14705, A6U84_18440.
* Molybdoenzyme molybdenum cofactor <=> Guanylyl molybdenum cofactor. Molybdoenzyme molybdenum cofactor + GTP <=> Guanylyl molybdenum cofactor + Diphosphate (R11581, EC 2.7.7.77). Catalysed by molybdenum cofactor guanylyltransferase: mobA (A6U84_06490).
* Ureidoacrylate <=> Aminoacrylate. Ureidoacrylate + H2O <=> Aminoacrylate + Carbamate (R09980, EC 3.5.1.110). Catalysed by ureidoacrylate peracid hydrolase: rutB.
* 5-Oxoproline <=> L-Glutamate. ATP + 5-Oxoproline + 2 H2O <=> ADP + Orthophosphate + L-Glutamate (R00251, EC 3.5.2.9). Catalysed by 5-oxoprolinase (ATP-hydrolysing) subunit A: A6U84_18145, A6U84_18330; 5-oxoprolinase (ATP-hydrolysing) subunit C: A6U84_18325.
* Propanoate <=> Propanoyl-CoA. ATP + Propanoate + CoA <=> AMP + Diphosphate + Propanoyl-CoA (R00925, EC 6.2.1.1). Catalysed by acetyl-CoA synthetase: acs.
* myo-Inositol 4-phosphate <=> myo-Inositol. myo-Inositol 4-phosphate + H2O <=> myo-Inositol + Orthophosphate (R01186, EC 3.1.3.25). Catalysed by myo-inositol-1(or 4)-monophosphatase: A6U84_01600, A6U84_17420, A6U84_20210, A6U84_21155.
* 4-Aminobutyraldehyde <=> 4-Aminobutanoate. 4-Aminobutyraldehyde + NADP+ + H2O <=> 4-Aminobutanoate + NADPH + H+ (R01986, EC 1.2.1.3). Catalysed by aldehyde dehydrogenase (NAD+): A6U84_16030, A6U84_25050.
* 4-Aminobutyraldehyde <=> 4-Aminobutanoate. 4-Aminobutyraldehyde + NAD+ + H2O <=> 4-Aminobutanoate + NADH + H+ (R02549, EC 1.2.1.3). Catalysed by aldehyde dehydrogenase (NAD+): A6U84_16030, A6U84_25050.
* Putrescine <=> 4-Aminobutyraldehyde. Putrescine + Pyruvate <=> 4-Aminobutyraldehyde + L-Alanine (R08714, EC 2.6.1.113). Catalysed by putrescine---pyruvate transaminase: A6U84_03135.
* Carboxyspermidine <=> Spermidine. Carboxyspermidine <=> Spermidine + CO2 (R09081, EC 4.1.1.96). Catalysed by carboxynorspermidine decarboxylase: nspC.
* 3,4-Dihydroxymandelaldehyde <=> 3,4-Dihydroxyphenylethyleneglycol. 3,4-Dihydroxyphenylethyleneglycol + NAD+ <=> 3,4-Dihydroxymandelaldehyde + NADH + H+ (R04880, EC 1.1.1.1). Catalysed by S-(hydroxymethyl)glutathione dehydrogenase / alcohol dehydrogenase: A6U84_06365, A6U84_23060; alcohol dehydrogenase, propanol-preferring: adhP, A6U84_08550.
* Creatinine <=> Creatine. Creatinine + H2O <=> Creatine (R01884, EC 3.5.2.10). Catalysed by creatinine amidohydrolase: A6U84_20840.
* N-Methylhydantoin <=> N-Carbamoylsarcosine. ATP + N-Methylhydantoin + 2 H2O <=> ADP + Orthophosphate + N-Carbamoylsarcosine (R03187, EC 3.5.2.14). Catalysed by N-methylhydantoinase A: A6U84_25350, A6U84_26655; N-methylhydantoinase B: A6U84_25345, A6U84_26660.
* L-Glutamate 5-semialdehyde <=> L-Glutamate. L-Glutamate 5-semialdehyde + NAD+ + H2O <=> L-Glutamate + NADH + H+ (R00245, EC 1.2.1.88). Catalysed by RHH-type transcriptional regulator, proline utilization regulon repressor / proline dehydrogenase / delta 1-pyrroline-5-carboxylate dehydrogenase: putA.
* 3'-Phosphoadenylyl sulfate <=> Adenylyl sulfate. 3'-Phosphoadenylyl sulfate + H2O <=> Adenylyl sulfate + Orthophosphate (R00508, EC 3.1.3.7). Catalysed by 3'(2'), 5'-bisphosphate nucleotidase: cysQ (A6U84_09850).
* Parapyruvate <=> Pyruvate. Parapyruvate <=> 2 Pyruvate (R00008, EC 4.1.3.17). Catalysed by 4-hydroxy-4-methyl-2-oxoglutarate aldolase: A6U84_18370.
* Galactitol <=> D-Tagatose. Galactitol + NAD+ <=> D-Tagatose + NADH + H+ (R02928, EC 1.1.1.16). Catalysed by galactitol 2-dehydrogenase / sorbitol dehydrogenase: A6U84_14810.
* D-Tagatose <=> D-Tagatose 6-phosphate. ATP + D-Tagatose <=> ADP + D-Tagatose 6-phosphate (R02927, EC 2.7.1.101). Catalysed by tagatose kinase: A6U84_14820.
* D-Galactose <=> D-Galactono-1,4-lactone. D-Galactose + NAD+ <=> D-Galactono-1,4-lactone + NADH + H+ (R01094, EC 1.1.1.48). Catalysed by D-galactose 1-dehydrogenase: A6U84_03795.
* D-Galactose <=> D-Galactono-1,4-lactone. D-Galactose + NADP+ <=> D-Galactono-1,4-lactone + NADPH + H+ (R01097, EC 1.1.1.48). Catalysed by D-galactose 1-dehydrogenase: A6U84_03795.
* Arabinan <=> L-Arabinose. Arabinan + H2O <=> Arabinan + L-Arabinose (R01762, EC 3.2.1.55). Catalysed by alpha-L-arabinofuranosidase: A6U84_14470.
* Raffinose <=> Sucrose. Raffinose + H2O <=> D-Galactose + Sucrose (R01103, EC 3.2.1.22). Catalysed by alpha-galactosidase: A6U84_21720, A6U84_21745.
* Raffinose <=> Melibiose. Raffinose + H2O <=> Melibiose + D-Fructose (R02410, EC 3.2.1.26). Catalysed by beta-fructofuranosidase: A6U84_02820.
* Melibiose <=> D-Glucose. Melibiose + H2O <=> D-Galactose + D-Glucose (R01101, EC 3.2.1.22). Catalysed by alpha-galactosidase: A6U84_21720, A6U84_21745.
* Stachyose <=> D-Gal alpha 1->6D-Gal alpha 1->6D-Glucose. Stachyose + H2O <=> D-Gal alpha 1->6D-Gal alpha 1->6D-Glucose + D-Fructose (R03635, EC 3.2.1.26). Catalysed by beta-fructofuranosidase: A6U84_02820.
* D-Gal alpha 1->6D-Gal alpha 1->6D-Glucose <=> D-Galactose. D-Gal alpha 1->6D-Gal alpha 1->6D-Glucose + H2O <=> D-Galactose + Melibiose (R05549, EC 3.2.1.22). Catalysed by alpha-galactosidase: A6U84_21720, A6U84_21745.
* Raffinose <=> Stachyose. Stachyose + H2O <=> Raffinose + D-Galactose (R03634, EC 3.2.1.22). Catalysed by alpha-galactosidase: A6U84_21720, A6U84_21745.
* sn-Glycerol 3-phosphate <=> Glycerone phosphate. sn-Glycerol 3-phosphate + NAD+ <=> Glycerone phosphate + NADH + H+ (R00842, EC 1.1.1.94). Catalysed by glycerol-3-phosphate dehydrogenase (NAD(P)+): A6U84_11085.
* sn-Glycerol 3-phosphate <=> Glycerone phosphate. sn-Glycerol 3-phosphate + NADP+ <=> Glycerone phosphate + NADPH + H+ (R00844, EC 1.1.1.94). Catalysed by glycerol-3-phosphate dehydrogenase (NAD(P)+): A6U84_11085.
* sn-Glycerol 3-phosphate <=> Glycerol. ATP + Glycerol <=> ADP + sn-Glycerol 3-phosphate (R00847, EC 2.7.1.30). Catalysed by glycerol kinase: glpK (A6U84_18045), A6U84_24820.
* sn-Glycerol 3-phosphate <=> Glycerone phosphate. sn-Glycerol 3-phosphate + FAD <=> Glycerone phosphate + FADH2 (R00848, EC 1.1.5.3). Catalysed by glycerol-3-phosphate dehydrogenase: A6U84_16845, A6U84_17975, A6U84_18080.
* sn-Glycerol 3-phosphate <=> 1-Acyl-sn-glycerol 3-phosphate. Acyl phosphate + sn-Glycerol 3-phosphate <=> 1-Acyl-sn-glycerol 3-phosphate + Orthophosphate (R12241, EC 2.3.1.275). Catalysed by acyl phosphate:glycerol-3-phosphate acyltransferase: plsY (A6U84_04695).
* 1,2-Diacyl-sn-glycerol <=> Phosphatidate. ATP + 1,2-Diacyl-sn-glycerol <=> ADP + Phosphatidate (R02240, EC 2.7.1.107). Catalysed by diacylglycerol kinase (ATP): A6U84_07410.
* N-Acetyl-D-glucosamine 6-phosphate <=> D-Glucosamine 6-phosphate. N-Acetyl-D-glucosamine 6-phosphate + H2O <=> D-Glucosamine 6-phosphate + Acetate (R02059, EC 3.5.1.25). Catalysed by N-acetylglucosamine-6-phosphate deacetylase: nagA (A6U84_10875).
* Lactosylceramide <=> Globotriaosylceramide. H2O + Globotriaosylceramide <=> D-Galactose + Lactosylceramide (R05961, EC 3.2.1.22). Catalysed by alpha-galactosidase: A6U84_21720, A6U84_21745.
* Globotriaosylceramide <=> Globoside. H2O + Globoside <=> N-Acetyl-D-galactosamine + Globotriaosylceramide (R05963, EC 3.2.1.52). Catalysed by hexosaminidase: A6U84_10820.
* GM3 <=> GM2. GM2 + H2O <=> GM3 + N-Acetyl-D-galactosamine (R06004, EC 3.2.1.52). Catalysed by hexosaminidase: A6U84_10820.
* 5-Dehydro-4-deoxy-D-glucuronate <=> (4S)-4,6-Dihydroxy-2,5-dioxohexanoate (R04383, EC 5.3.1.17). Catalysed by 4-deoxy-L-threo-5-hexosulose-uronate ketol-isomerase: kduI (A6U84_14700).
* 4-Deoxy-L-threo-hex-4-enopyranuronate <=> 5-Dehydro-4-deoxy-D-glucuronate (R13196, EC 4.2.99.25). Catalysed by unsaturated pyranuronate lyase: A6U84_14715.
* CDP-diacylglycerol <=> Phosphatidylglycerophosphate. CDP-diacylglycerol + sn-Glycerol 3-phosphate <=> CMP + Phosphatidylglycerophosphate (R01801, EC 2.7.8.5). Catalysed by CDP-diacylglycerol---glycerol-3-phosphate 3-phosphatidyltransferase: pgsA (A6U84_03850).
* Cardiolipin <=> Phosphatidylglycerol. 2 Phosphatidylglycerol <=> Cardiolipin + Glycerol (R07390, EC 2.7.8.-). Catalysed by cardiolipin synthase A/B: A6U84_10160.
* Cardiolipin <=> Phosphatidylglycerol. Phosphatidylglycerol + Phosphatidylethanolamine <=> Cardiolipin + Ethanolamine (R11062, EC 2.7.8.-). Catalysed by cardiolipin synthase C: A6U84_06155.
* D-Glucose 6-phosphate <=> D-Glucose. ATP + D-Glucose <=> ADP + D-Glucose 6-phosphate (R00299, EC 2.7.1.2). Catalysed by glucokinase: A6U84_12870.
* D-Glucose 6-phosphate <=> D-Fructose 6-phosphate (R00771, EC 5.3.1.9). Catalysed by glucose-6-phosphate isomerase: pgi.
* D-Ornithine <=> 5-Amino-2-oxopentanoic acid. D-Ornithine + 2-Oxo acid <=> 5-Amino-2-oxopentanoic acid + D-Amino acid (R02459, EC 2.6.1.21). Catalysed by D-alanine transaminase: A6U84_10275.
* Lactosylceramide sulfate <=> Gangliotriaosylceramide-II3 sulfate. Gangliotriaosylceramide-II3 sulfate + H2O <=> Lactosylceramide sulfate + N-Acetyl-D-galactosamine (R12963, EC 3.2.1.52). Catalysed by hexosaminidase: A6U84_10820.
* Glutathione <=> Cys-Gly. Glutathione + H2O <=> Cys-Gly + L-Glutamate (R00494, EC 3.4.19.13). Catalysed by gamma-glutamyltranspeptidase / glutathione hydrolase: A6U84_14255, ggt (A6U84_24730).
* Cys-Gly <=> Glycine + L-Cysteine. Cys-Gly + H2O <=> L-Cysteine + Glycine (R00899, EC 3.4.11.1, 3.4.11.2). Catalysed by leucyl aminopeptidase: A6U84_03780, A6U84_13005; aminopeptidase N: pepN (A6U84_03045).
* Glutathione <=> (5-L-Glutamyl)-L-amino acid. Glutathione + L-Amino acid <=> Cys-Gly + (5-L-Glutamyl)-L-amino acid (R01262, EC 2.3.2.2). Catalysed by gamma-glutamyltranspeptidase / glutathione hydrolase: A6U84_14255, ggt.
* Glutathione <=> R-S-Glutathione. RX + Glutathione <=> Halide + R-S-Glutathione (R03522, EC 2.5.1.18). Catalysed by glutathione S-transferase: A6U84_02290, A6U84_02295, A6U84_03090, A6U84_03870, A6U84_05105, A6U84_05395, A6U84_07325, A6U84_13380.
* R-S-Glutathione <=> R-S-Cysteinylglycine. R-S-Glutathione + H2O <=> R-S-Cysteinylglycine + L-Glutamate (R03916, EC 2.3.2.2). Catalysed by gamma-glutamyltranspeptidase / glutathione hydrolase: A6U84_14255, ggt.
* R-S-Cysteinylglycine <=> S-Substituted L-cysteine. R-S-Cysteinylglycine + H2O <=> S-Substituted L-cysteine + Glycine (R04951, EC 3.4.11.1, 3.4.11.2). Catalysed by leucyl aminopeptidase: A6U84_03780, A6U84_13005; aminopeptidase N: pepN.
* Glutathione disulfide <=> Glutathione. 2 Glutathione + NADP+ <=> Glutathione disulfide + NADPH + H+ (R00115, EC 1.8.1.7). Catalysed by glutathione reductase (NADPH): gor (A6U84_06090).
* Glutathione <=> 5-Oxoproline + Cys-Gly. Glutathione <=> Cys-Gly + 5-Oxoproline (R11861, EC 4.3.2.7). Catalysed by glutathione-specific gamma-glutamylcyclotransferase: A6U84_16995.
* Glutathione disulfide <=> Glutathione. 2 Glutathione + ROOH <=> Glutathione disulfide + H2O + ROH (R12578, EC 1.11.1.27). Catalysed by glutaredoxin/glutathione-dependent peroxiredoxin: A6U84_02025.
* L-Fucose <=> L-Fucono-1,5-lactone. L-Fucose + NAD+ <=> L-Fucono-1,5-lactone + NADH + H+ (R08926, EC 1.1.1.122). Catalysed by D-threo-aldose 1-dehydrogenase: A6U84_11900, A6U84_20090.
* L-Fucono-1,5-lactone <=> L-Fuconate. L-Fucono-1,5-lactone + H2O <=> L-Fuconate (R10689, EC 3.1.1.120). Catalysed by L-fucono-1,5-lactonase: A6U84_11895.
* Nitroalkane <=> Nitrite. Ethylnitronate + Oxygen + Reduced FMN <=> Acetaldehyde + Nitrite + FMN + H2O (R00025, EC 1.13.12.16). Catalysed by nitronate monooxygenase: A6U84_00455.
* Peptide <=> L-Proline. Peptide + H2O <=> L-Proline + Peptide (R00135, EC 3.4.11.5). Catalysed by proline iminopeptidase: pip (A6U84_03585).
* (R)-Malate <=> Pyruvate. (R)-Malate + NAD+ <=> Pyruvate + CO2 + NADH + H+ (R00215, EC 1.1.1.83). Catalysed by tartrate dehydrogenase/decarboxylase / D-malate dehydrogenase: A6U84_16035.
* 4-Carboxy-4-hydroxy-2-oxoadipate <=> Oxaloacetate. 4-Carboxy-4-hydroxy-2-oxoadipate <=> Oxaloacetate + Pyruvate (R00350, EC 4.1.3.17). Catalysed by 4-hydroxy-4-methyl-2-oxoglutarate aldolase: A6U84_18370.
* 4-Hydroxy-2-oxoglutarate <=> Glyoxylate. 4-Hydroxy-2-oxoglutarate <=> Pyruvate + Glyoxylate (R00470, EC 4.1.3.42). Catalysed by 2-dehydro-3-deoxyphosphogluconate aldolase / (4S)-4-hydroxy-2-oxoglutarate aldolase: A6U84_20780.
* L-Asparagine <=> L-Aspartate. L-Asparagine + H2O <=> L-Aspartate + Ammonia (R00485, EC 3.5.1.1). Catalysed by L-asparaginase: A6U84_17650; L-asparaginase / beta-aspartyl-peptidase: A6U84_15885.

The pathway described above: Metabolic pathways - Agrobacterium sp. 13-2099-1-2
KEGG pathway agrz01100
